EMBL GEMs Thiobacillus denitrificans ATCC 25259: Histidine metabolism
Organism: Thiobacillus denitrificans ATCC 25259
10 reactions and 13 genes.
The model file names no subsystems; reactions are grouped by the subsystem or pathway that their identifiers have in BiGG, VMH, KEGG or MetaCyc, so a group may be only a fragment of its pathway.

1. Phosphoribosylpyrophosphate synthetase, EC 2.7.6.1
   ATP + Alpha-D-Ribose 5-phosphate ⇌ AMP + H+ + 5-Phospho-alpha-D-ribose 1-diphosphate  (cytosol)
   Genes: WP_011310900.1 or WP_011311977.1

2. ATP phosphoribosyltransferase, EC 2.4.2.17
   ATP + 5-Phospho-alpha-D-ribose 1-diphosphate → Diphosphate + 1-(5-Phosphoribosyl)-ATP  (cytosol)
   Genes: WP_011312402.1

3. Phosphoribosyl-ATP pyrophosphatase, EC 3.6.1.31
   H2O + 1-(5-Phosphoribosyl)-ATP → H+ + Diphosphate + 1-(5-Phosphoribosyl)-AMP  (cytosol)
   Genes: WP_011312218.1

4. Phosphoribosyl-AMP cyclohydrolase, EC 3.5.4.19
   H2O + 1-(5-Phosphoribosyl)-AMP → 1-(5-Phosphoribosyl)-5-[(5-phosphoribosylamino)methylideneamino]imidazole-4-carboxamide  (cytosol)
   Genes: WP_011312219.1

5. 1-(5-phosphoribosyl)-5-[(5-phosphoribosylamino)methylideneamino)imidazole-4-carboxamide isomerase, EC 5.3.1.16
   1-(5-Phosphoribosyl)-5-[(5-phosphoribosylamino)methylideneamino]imidazole-4-carboxamide ⇌ 5-[(5-phospho-1-deoxyribulos-1-ylamino)methylideneamino]-1-(5-phosphoribosyl)imidazole-4-carboxamide  (cytosol)
   Genes: WP_011312221.1

6. Imidazole-glycerol-3-phosphate synthase, EC 4.1.3.-
   L-Glutamine + 5-[(5-phospho-1-deoxyribulos-1-ylamino)methylideneamino]-1-(5-phosphoribosyl)imidazole-4-carboxamide → 5-Amino-1-(5-Phospho-D-ribosyl)imidazole-4-carboxamide + D-erythro-1-(Imidazol-4-yl)glycerol 3-phosphate + L-Glutamate + H+  (cytosol)
   Genes: WP_011312220.1 and WP_011312222.1

7. Imidazoleglycerol-phosphate dehydratase, EC 4.2.1.19
   D-erythro-1-(Imidazol-4-yl)glycerol 3-phosphate → H2O + 3-(Imidazol-4-yl)-2-oxopropyl phosphate  (cytosol)
   Genes: WP_011312223.1

8. Histidinol-phosphate transaminase, EC 2.6.1.9
   L-Glutamate + 3-(Imidazol-4-yl)-2-oxopropyl phosphate → 2-Oxoglutarate + L-Histidinol phosphate  (cytosol)
   Genes: WP_011312224.1

9. Histidinol-phosphatase, EC 3.1.3.15
   H2O + L-Histidinol phosphate → L-Histidinol + Phosphate  (cytosol)
   Genes: WP_011312858.1 or WP_041432834.1

10. Histidinol dehydrogenase, EC 1.1.1.23
   H2O + L-Histidinol + 2 NAD+ → 3 H+ + L-Histidine + 2 NADH  (cytosol)
   Genes: WP_011312225.1